Nucleotides in an organism or community that the file does not name
Subsystem of Automatically generated model for Zebrafish-Brain-wt - Zebrafish-Brain-wt (SimonLammmm/ad-pd-retinoid), a genome-scale metabolic model of an organism or community that the file does not name. It holds 24 reactions.
The model file names no subsystems; reactions are grouped by the subsystem or pathway that their identifiers have in BiGG, VMH, KEGG or MetaCyc, so a group may be only a fragment of its pathway.

reaction | equation | compartment | EC | gene rule | PMID
NDP7ex: UDP phosphohydrolase [plasma membrane] | H2O + UDP => Phosphate + H+ + UMP | extracellular space | 3.6.1.6, 3.6.1.5 | - | -
NTD2e: Uridine 5'-monophosphate phosphohydrolase [plasma membrane] | H2O + UMP => Phosphate + Uridine | extracellular space | 3.1.3.5 | - | -
NDPK2m: ATP:UDP phosphotransferase [mitochondria] | ATP + UDP <=> ADP + UTP | mitochondrial matrix | 2.7.4.6 | - | -
NDP8ex: UTP phosphohydrolase [plasma membrane] | H2O + UTP => Phosphate + UDP | extracellular space | 3.6.1.5 | - | -
AMPDA: AMP aminohydrolase [cytosol] | H2O + AMP => Ammonia + IMP | cytoplasm | 3.5.4.6 | - | -
NTD7e: Adenosine 5'-monophosphate phosphohydrolase [plasma membrane] | H2O + AMP => Phosphate + Adenosine | extracellular space | 3.1.3.5 | - | -
NDP3ex: GDP phosphohydrolase [plasma membrane] | H2O + GDP => Phosphate + GMP | extracellular space | 3.6.1.6, 3.6.1.5 | - | -
NTD9e: Guanosine 5'-monophosphate phosphohydrolase [plasma membrane] | H2O + GMP => Phosphate + Guanosine | extracellular space | 3.1.3.5 | - | -
NDPK1m: ATP:GDP phosphotransferase [mitochondria] | ATP + GDP <=> ADP + GTP | mitochondrial matrix | 2.7.4.6 | - | -
NTP3e: GTP phosphohydrolase [plasma membrane] | H2O + GTP => Phosphate + GDP | extracellular space | 3.6.1.5 | - | -
BPNT2: 3'-Phospho-5'-adenylyl sulfate 3'-phosphohydrolase [cytosol] | H2O + 3'-Phosphoadenylyl sulfate => Phosphate + Adenosine 5'-phosphosulfate | cytoplasm | 3.1.3.7 | - | -
NTD4e: Cytidine-5'-monophosphate phosphohydrolase [plasma membrane] | H2O + CMP => Phosphate + Cytidine | extracellular space | 3.1.3.5 | - | -
CYTK1m: ATP:CMP phosphotransferase [mitochondria] | ATP + CMP <=> ADP + CDP | mitochondrial matrix | 2.7.4.14 | - | -
NDPK3m: ATP:CDP phosphotransferase [mitochondria] | ATP + CDP <=> ADP + CTP | mitochondrial matrix | 2.7.4.6 | - | -
NDPK9m: ATP:IDP phosphotransferase [mitochondria] | ATP + IDP <=> ADP + ITP | mitochondrial matrix | 2.7.4.6 | - | -
NDPK8m: ATP:dADP phosphotransferase [mitochondria] | ATP + DADP <=> ADP + DATP | mitochondrial matrix | 2.7.4.6 | - | -
NDPK5m: ATP:dGDP phosphotransferase [mitochondria] | ATP + DGDP <=> ADP + DGTP | mitochondrial matrix | 2.7.4.6 | - | -
DGNSKm: ATP:deoxyguanosine 5'-phosphotransferase [mitochondria] | ATP + Deoxyguanosine => ADP + DGMP | mitochondrial matrix | 2.7.1.113 | - | -
NDPK4m: ATP:dTDP phosphotransferase [mitochondria] | ATP + DTDP <=> ADP + DTTP | mitochondrial matrix | 2.7.4.6 | - | -
NDPK7m: ATP:dCDP phosphotransferase [mitochondria] | ATP + DCDP <=> ADP + DCTP | mitochondrial matrix | 2.7.4.6 | - | -
NDPK6m: ATP:dUDP phosphotransferase [mitochondria] | ATP + DUDP <=> ADP + DUTP | mitochondrial matrix | 2.7.4.6 | - | -
NDPK10: ATP:dIDP phosphotransferase [cytosol] | ATP + DIDP <=> ADP + DITP | cytoplasm | 2.7.4.6 | - | -
NDPK10m: ATP:dIDP phosphotransferase [mitochondria] | ATP + DIDP <=> ADP + DITP | mitochondrial matrix | 2.7.4.6 | - | -
CYTDK2m: ATP:cytidine 5'-phosphotransferase [cytosol] | ATP + Cytidine => ADP + CMP | mitochondrial matrix | 2.7.1.48 | - | -